Aminobenzoate degradation in Staphylococcus aureus subsp. aureus JH1
Subsystem of 359787.11 (emmamglass/PATHGENN), a genome-scale metabolic model of Staphylococcus aureus subsp. aureus JH1. It holds 4 reactions and 5 genes.
The model file names no subsystems; reactions are grouped by the subsystem or pathway that their identifiers have in BiGG, VMH, KEGG or MetaCyc, so a group may be only a fragment of its pathway.
The model names genes by KEGG entries, such as sav:SAV0929. These are probably homologs, not this organism's own genes.

reaction | equation | compartment | EC | gene rule | PMID
rxn27618_c: 4-Nitrophenylphosphatase | 4-Nitrophenyl phosphate + H2O ⇌ PNP + Phosphate | cytosol | 3.1.3.1, 3.1.3.2, 3.1.3.41 | sav:SAV0929 | -
rxn01034_c: Benzoyl phosphate phosphohydrolase | Benzoyl phosphate + H2O → Benzoate + Phosphate + H+ | cytosol | 3.6.1.7 | sau:SA1236 | -
rxn03869_c: Acylamide aminohydrolase | Benzamide + H2O → NH3 + Benzoate | cytosol | 3.5.1.4 | lagg:B0E33_10030 or vei:Veis_0353 | -
rxn07541_c: rxn07541 | o-Nitrobenzoate + 2 NADPH + 2 H+ ⇌ o-Hydroxylaminobenzoate + H2O + 2 NADP | cytosol | 1.7.1.- | ag:BAF56676 | -